AGORA2 Streptococcus pneumoniae 2061376: Heme synthesis
Organism: Streptococcus pneumoniae 2061376
7 reactions and 2 genes.

reaction | equation | compartment | EC | gene rule | PMID
FCLTc: Ferrochelatase, Cytosol | Fe2+ + Protoporphyrin → 2 H+ + Protoheme | cytosol | - | AMCSP01_RS08210 | -
G1SAT: glutamate-1-semialdehyde aminotransferase | L-Glutamate 1-semialdehyde ⇌ 5-Amino-4-oxopentanoate | cytosol | 5.4.3.8 | - | -
PPBNGS: Porphobilinogen Synthase | 2 5-Amino-4-oxopentanoate → 2 H2O + H+ + Porphobilinogen | cytosol | 4.2.1.24 | - | -
HMBS: Hydroxymethylbilane Synthase | H2O + 4 Porphobilinogen → Hydroxymethylbilane + 4 Ammonium | cytosol | 2.5.1.61, 4.3.1.8 | - | -
UPP3S: Uroporphyrinogen-Iii Synthase | Hydroxymethylbilane → H2O + Uroporphyrinogen III | cytosol | 4.2.1.75 | - | -
UPPDC1: Uroporphyrinogen Decarboxylase (Uroporphyrinogen Iii) | 4 H+ + Uroporphyrinogen III → 4 CO2 + Coproporphyrinogen III | cytosol | 4.1.1.37 | - | -
CPPPGO: Coproporphyrinogen Oxidase (O2 Required) | Coproporphyrinogen III + 2 H+ + O2 → 2 CO2 + 2 H2O + Protoporphyrinogen IX | cytosol | 1.3.3.3 | AMCSP01_RS09870 | -